blankName (saracardoso/Metabolic_Models): Nicotinate and nicotinamide metabolism
Organism: Homo sapiens
32 reactions and 48 genes.

- isocitrate + NADP+ → AKG + CO2 + NADPH in the peroxisome. MAR00712 (EC 1.1.1.42), encoded by IDH1 or IDH2. PMID 15173171, 10521434. KEGG R00267; MetaNetX MNXR115983.
- 2 ferricytochrome B5 + NADH ⇌ 2 ferrocytochrome B5 + H+ + NAD+ in the cytosol. MAR03992 (EC 1.6.2.2), encoded by CYB5R4 or CYB5R3 or CYB5R1 or CYB5R2 or CYB5R5. PMID 2500149, 6841358, 7294831, 8143727. KEGG R00100; MetaNetX MNXR106388.
- 3-hydroxyanthranilate + O2 → 2-amino-3-carboxymuconate semialdehyde + H+ in the cytosol. MAR04228 (EC 1.13.11.6), encoded by HAAO. PMID 12007609. KEGG R02665; MetaNetX MNXR94889.
- H2O + NAD+ → AMP + 2 H+ + nicotinamide D-ribonucleotide in the cytosol. MAR04263 (EC 3.6.1.22), encoded by NUDT12. Closed in the default model.
- H2O + nicotinamide D-ribonucleotide → H+ + NH3 + nicotinate ribonucleotide in the cytosol. MAR04259 (EC 3.5.1.42), no gene assigned. PMID 7021549. KEGG R02322; MetaNetX MNXR101969. Closed in the default model.
- H2O + nicotinate ribonucleotide → nicotinate D-ribonucleoside + Pi in the cytosol. MAR04252 (EC 3.1.3.5), encoded by ACP3 or NT5C2 or NT5C1A or NT5C3A or NT5C or NT5E or NT5C3B or RBAK or NT5C1B or NT5M or NT5C1B-RDH14. PMID 11690631, 17405878, 6284244, 7999131. KEGG R03346; MetaNetX MNXR102027.
- ATP + nicotinate D-ribonucleoside → ADP + H+ + nicotinate ribonucleotide in the cytosol. MAR04253, encoded by NMRK2 or NMRK1. KEGG R03347; MetaNetX MNXR101960.
- H+ + nicotinate + PRPP ⇌ nicotinate ribonucleotide + PPi in the cytosol. MAR04254 (EC 2.4.2.11), encoded by NAPRT. PMID 17604275. KEGG R01724; MetaNetX MNXR101909, MNXR101910.
- ATP + H+ + nicotinate ribonucleotide ⇌ deamido-NAD + PPi in the cytosol. MAR04257 (EC 2.7.7.1, 2.7.7.18), encoded by NMNAT2 or NMNAT3 or NMNAT1. KEGG R03005; MetaNetX MNXR101978.
- deamido-NAD + H2O → AMP + 2 H+ + nicotinate ribonucleotide in the cytosol. MAR04255 (EC 3.6.1.22, 3.6.1.9), encoded by NUDT12 or ENPP3 or ENPP1. PMID 11579996, 11946484. KEGG R03004; MetaNetX MNXR97624. Closed in the default model.
- ATP + deamido-NAD + glutamine + H2O → AMP + glutamate + H+ + NAD+ + PPi in the cytosol. MAR04260 (EC 6.3.5.1), encoded by NADSYN1. PMID 11947665, 12547821, 2107886. Rhea 24385, 24384; KEGG R00257; MetaNetX MNXR97678.
- ATP + deamido-NAD + NH3 → AMP + NAD+ + PPi in the cytosol. MAR04261 (EC 6.3.5.1), encoded by NADSYN1. KEGG R00189; MetaNetX MNXR101897.
- nicotinate D-ribonucleoside + Pi → H+ + nicotinate + ribose-1-phosphate in the cytosol. MAR04662 (EC 2.4.2.1), encoded by PNP. PMID 2301, 37803. KEGG R02295; MetaNetX MNXR102011.
- H+ + nicotinamide + ribose-1-phosphate ⇌ nicotinamide ribonucleoside + Pi in the cytosol. MAR08791 (EC 2.4.2.1), encoded by PNP. MetaNetX MNXR103048.
- ATP + nicotinamide ribonucleoside → ADP + H+ + nicotinamide D-ribonucleotide in the cytosol. MAR04265 (EC 2.7.1.22), encoded by NMRK2 or NMRK1.
- nicotinamide D-ribonucleotide + PPi ⇌ H+ + nicotinamide + PRPP in the cytosol. MAR04262 (EC 2.4.2.12), encoded by NAMPT. PMID 12555668, 1443581, 14612543, 4344987, 6176238. Rhea 16152, 16149; KEGG R01271; MetaNetX MNXR101911.
- nicotinamide + SAM → 1-methylnicotinamide + SAH in the cytosol. MAR07676 (EC 2.1.1.1), encoded by NNMT. Rhea 23885, 23884; KEGG R01269; MetaNetX MNXR101981.
- 2 H+ + PRPP + quinolinate → CO2 + nicotinate ribonucleotide + PPi in the cytosol. MAR04251 (EC 2.4.2.19), encoded by QPRT. PMID 17868694. Rhea 12735, 12733; KEGG R03348; MetaNetX MNXR101980. Closed in the default model.
- H2O + nicotinamide D-ribonucleotide → nicotinamide ribonucleoside + Pi in the cytosol. MAR04264 (EC 3.1.3.5), encoded by ACP3 or NT5C2 or NT5C1A or NT5C3A or NT5C or NT5E or NT5C3B or NT5C1B or NT5M or NT5C1B-RDH14. Closed in the default model.
- ATP + H+ + nicotinamide D-ribonucleotide → NAD+ + PPi in the cytosol. Nicotinamide-Nucleotide Adenylyltransferase (EC 2.7.4.6), encoded by NMNAT2 or NMNAT3. MetaNetX MNXR95841.
- ATP + H+ + nicotinamide D-ribonucleotide → NAD+ + PPi in the mitochondria. MAR04267 (EC 2.7.7.1), encoded by NMNAT2 or NMNAT3 or NMNAT1. Closed in the default model.
- ATP + NAD+ → ADP + H+ + NADP+ in the cytosol. MAR04269 (EC 2.7.1.23), encoded by NADK or NADK2. PMID 11594753. Rhea 18630, 18629; KEGG R00104; MetaNetX MNXR101882.
- H2O + NADP+ → NAD+ + Pi in the cytosol. MAR04270 (EC 3.1.3.2), encoded by ACP3 or ACP5 or ACP4 or ACP1 or PXYLP1 or ACP6 or ACP7. Rhea 28051, 28050; KEGG R00118. Closed in the default model.
- ATP + H+ + nicotinate ribonucleotide ⇌ deamido-NAD + PPi in the nucleus. MAR04276 (EC 2.7.7.1), encoded by NMNAT1. KEGG R03005; MetaNetX MNXR101978.
- ATP + deamido-NAD + NH3 → AMP + NAD+ + PPi in the nucleus. MAR04278 (EC 6.3.5.1), encoded by NADSYN1. KEGG R00189; MetaNetX MNXR101897.
- H2O + NAD+ → ADP-ribose + H+ + nicotinamide in the extracellular. MAR07142 (EC 3.2.2.5), encoded by CD38 or BST1. KEGG R00102; MetaNetX MNXR101888. Closed in the default model.
- H2O + NAD+ → ADP-ribose + H+ + nicotinamide in the cytosol. MAR07143 (EC 3.2.2.5), encoded by CD38 or BST1. KEGG R00102; MetaNetX MNXR101888. Closed in the default model.
- [protein]-L-arginine + NAD+ → [protein]-omega-N-(ADP-D-ribosyl)-L-arginine + H+ + nicotinamide in the cytosol. MAR07623 (EC 2.4.2.31), encoded by SIRT6 or ART4 or ART1 or ART3 or ART5. KEGG R00555; MetaNetX MNXR106580. Closed in the default model.
- [protein]-L-arginine + H2O + NAD+ → [protein] + H+ + N(omega)-(ADP-D-ribosyl)-L-arginine + nicotinamide in the cytosol. MAR07625 (EC 2.4.2.31), encoded by SIRT6 or ART4 or ART1 or ART3 or ART5. KEGG R00555; MetaNetX MNXR106580. Closed in the default model.
- H2O + NADP+ → ADP-ribose-2-phosphate + H+ + nicotinamide in the cytosol. MAR07627 (EC 3.2.2.5), encoded by CD38 or BST1. KEGG R00119; MetaNetX MNXR106397. Closed in the default model.
- H2O + NADP+ → ADP-ribose-2-phosphate + H+ + nicotinamide in the extracellular. MAR08788 (EC 3.2.2.5), encoded by CD38 or BST1. KEGG R00119; MetaNetX MNXR101895.
- ATP + H+ + nicotinamide D-ribonucleotide → NAD+ + PPi in the nucleus. MAR08790 (EC 2.7.7.1), encoded by NMNAT1. MetaNetX MNXR95841.